One subsystem of EMBL GEMs Streptococcus pyogenes M1 GAS SF370, a genome-scale metabolic model of Streptococcus pyogenes M1 GAS SF370: 7 reactions and 3 genes.
The model file names no subsystems; reactions are grouped by the subsystem or pathway that their identifiers have in BiGG, VMH, KEGG or MetaCyc, so a group may be only a fragment of its pathway.

- ATP + Deoxycytidine => ADP + DCMP + H+ in the cytosol. Deoxycytidine kinase (EC 2.7.1.145, 2.7.1.213, 2.7.1.74), encoded by NP_268512.1.
- GTP + NAD+ => GDP + H+ + NADP+ in the cytosol. NAD kinase  GTP (EC 2.7.1.23), encoded by NP_269280.1.
- DATP + NAD+ => DADP + H+ + NADP+ in the cytosol. NAD kinase  dATP (EC 2.7.1.23), encoded by NP_269280.1.
- DGTP + NAD+ => DGDP + H+ + NADP+ in the cytosol. NAD kinase  dGTP (EC 2.7.1.23), encoded by NP_269280.1.
- DCTP + NAD+ => DCDP + H+ + NADP+ in the cytosol. NAD kinase  dCTP (EC 2.7.1.23), encoded by NP_269280.1.
- DTTP + NAD+ => DTDP + H+ + NADP+ in the cytosol. NAD kinase  dTTP (EC 2.7.1.23), encoded by NP_269280.1.
- ATP + 2-(Formamido)-N1-(5-phospho-D-ribosyl)acetamidine => ADP + 5-amino-1-(5-phospho-D-ribosyl)imidazole + H+ + Phosphate in the cytosol. Phosphoribosylaminoimidazole synthetase (EC 6.3.3.1), encoded by NP_268444.1.

Subsystem: Nucleotides and nucleic acids